One subsystem of salmonella_fbc (opencobra/cobrapy), a genome-scale metabolic model of Salmonella enterica subsp. enterica serovar Typhimurium str. LT2: 4 reactions and 7 genes.

reaction | equation | compartment | EC | gene rule | PMID
R Propane 1 2 diol dehydratase | R-Propane-1-2-diol => H2O + Propanal | cytoplasm | - | pduC [STM2040] and pduD [STM2041] and pduE [STM2042] and pduG [STM2043] and pduH [STM2044] | -
alcohol dehydrogenase Propanal | Propanal + Nicotinamide-adenine-dinucleotide--reduced + H <=> 1-Propanol + Nicotinamide-adenine-dinucleotide | cytoplasm | - | pduQ [STM2052] | -
CoA dependent Propanal dehydrogenase | Nicotinamide-adenine-dinucleotide + Coenzyme-A + Propanal <=> H + Nicotinamide-adenine-dinucleotide--reduced + Propanoyl-CoA | cytoplasm | - | pduP [STM2051] | -
S Propane 1 2 diol dehydratase | S-Propane-1-2-diol => Propanal + H2O | cytoplasm | - | pduC [STM2040] and pduD [STM2041] and pduE [STM2042] and pduG [STM2043] and pduH [STM2044] | -

Genes: pduC, pduD, pduE, pduG, pduH, pduQ, pduP

Subsystem: 1 2 Propanediol Catabolism